iCTH741 (maranasgroup/iCTH669): Alanine and Aspartate Metabolism
Organism: an organism or community that the file does not name
5 reactions and 14 genes.
The model file names no subsystems; reactions are grouped by the subsystem or pathway that their identifiers have in BiGG, VMH, KEGG or MetaCyc, so a group may be only a fragment of its pathway.

1. Aspartate transaminase, EC 2.6.1.1
   2 Oxoglutarate c + L Aspartate c <=> L Glutamate c + Oxaloacetate_c  (cytosol)
   Genes: CLO1313_RS07420_CDS_1 or CLO1313_RS09395_CDS_1 or CLO1313_RS01930_CDS_1 or CLO1313_RS08370_CDS_1
   Rhea 21824, 21825, 21826, 21827; KEGG R00355; MetaNetX MNXR32641

2. Alanine racemase, EC 5.1.1.1
   L Alanine c => D Alanine c  (cytosol)
   Genes: CLO1313_RS01490_CDS_1 or CLO1313_RS07230_CDS_1
   Rhea 20249, 20250, 20251, 20252; KEGG R00401; MetaNetX MNXR626

3. Asparagine synthetase, EC 6.3.1.1, 6.3.5.4
   L Aspartate c + ATP_c + NH3_c => AMP_c + L Asparagine c + 2 H plus c + PPi_c  (cytosol)
   Genes: CLO1313_RS10960_CDS_1 or CLO1313_RS08490_CDS_1
   Rhea 11372, 11373, 11374, 11375; KEGG R00483; MetaNetX MNXR844

4. Asparagine synthase (glutamine-hydrolysing), EC 6.3.5.4
   L Aspartate c + ATP_c + L Glutamine c + H2O_c => AMP_c + L Asparagine c + L Glutamate c + 2 H plus c + PPi_c  (cytosol)
   Genes: CLO1313_RS08490_CDS_1 or CLO1313_RS10960_CDS_1
   Rhea 12228, 12229, 12230, 12231, 24877; KEGG R00578; MetaNetX MNXR33036

5. Aspartyl-tRNA(Asn) amidotransferase, EC 6.3.5.6
   asptrnaasn_c + ATP_c + L Glutamine c + H2O_c => ADP_c + Asn tRNAAsn c + L Glutamate c + H plus c + Phosphate_c  (cytosol)
   Genes: CLO1313_RS06010_CDS_1 or CLO1313_RS06015_CDS_1 or CLO1313_RS11710_CDS_1 or CLO1313_RS06020_CDS_1 or CLO1313_RS11705_CDS_1 or CLO1313_RS11715_CDS_1
   Rhea 14513, 14514, 14515, 14516; MetaNetX MNXR36000

Genes: CLO1313_RS07420_CDS_1, CLO1313_RS09395_CDS_1, CLO1313_RS01930_CDS_1, CLO1313_RS08370_CDS_1, CLO1313_RS01490_CDS_1, CLO1313_RS07230_CDS_1, CLO1313_RS10960_CDS_1, CLO1313_RS08490_CDS_1, CLO1313_RS06010_CDS_1, CLO1313_RS06015_CDS_1, CLO1313_RS11710_CDS_1, CLO1313_RS06020_CDS_1, CLO1313_RS11705_CDS_1, CLO1313_RS11715_CDS_1